Reactions with no subsystem in Escherichia coli KTE12
Subsystem of AGORA2 Escherichia coli KTE12, a genome-scale metabolic model of Escherichia coli KTE12, version 2.01. It holds 41 reactions and 19 genes.

1. ATP synthase (four protons for one ATP), periplasmatic
   ADP [cytosol] + 4 proton [periplasm] + hydrogenphosphate [cytosol] -> ATP [cytosol] + Water [cytosol] + 3 proton [cytosol]

2. cytochrome oxidase bd (ubiquinol-8: 2 protons), periplasmatic
   2 proton [cytosol] + 0.5 O2 [cytosol] + Ubiquinol-8 [cytosol] -> Water [cytosol] + 2 proton [periplasm] + Ubiquinone-8 [cytosol]

3. formate dehydrogenase (quinone-8: 2 protons), periplasmatic
   Formate [cytosol] + 3 proton [cytosol] + Ubiquinone-8 [cytosol] -> Carbon dioxide [cytosol] + 2 proton [periplasm] + Ubiquinol-8 [cytosol]

4. FMNH2-dependent monooxygenase, EC 1.14.14.5
   Reduced FMN + Isethionic acid + O2 -> FMN + glycolaldehyde + Water + proton + Sulfite  (cytosol)
   Genes: WCQ_RS15335 or WP_000055996.1

5. FMNH2-dependent monooxygenase (methanesulfonate), EC 1.14.14.34, 1.14.14.5, 1.14.14.
   Reduced FMN + methanesulfonate + O2 -> formaldehyde + FMN + Water + proton + Sulfite  (cytosol)
   Genes: WCQ_RS15335 or WP_000055996.1

6. FMNH2-dependent monooxygenase (ethanesulfonate)
   ethanesulfonate + Reduced FMN + O2 -> Acetaldehyde + FMN + Water + proton + Sulfite  (cytosol)
   Genes: WCQ_RS15335 or WP_000055996.1

7. FMNH2-dependent monooxygenase (butanesulfonate), EC 1.14.14.5
   butanesulfonate + Reduced FMN + O2 -> Butanal + FMN + Water + proton + Sulfite  (cytosol)
   Genes: WCQ_RS15335 or WP_000055996.1

8. FMN-dependent monooxygenase (hexanesulfonate)
   Reduced FMN + hexanesulfonate + O2 -> FMN + Water + proton + hexanal + Sulfite  (cytosol)
   Genes: WCQ_RS15335 or WP_000055996.1

9. FMNH2-dependent monooxygenase (sulfoacetate)
   Reduced FMN + O2 + sulfoacetate -> FMN + glyoxylate + Water + proton + Sulfite  (cytosol)
   Genes: WP_000055996.1 or WCQ_RS15335

10. Fe2 NAD oxidoreductase
   2 Fe2+ + proton + Nicotinamide adenine dinucleotide <-> 2 Fe3+ + Nicotinamide adenine dinucleotide - reduced  (cytosol)
   Genes: WCQ_RS15960

11. bio1
   0.0030965 10-Formyltetrahydrofolate + 0.0030965 2-Demethylmenaquinone 8 + 0.0030965 5-Methyltetrahydrofolate + 0.0030965 acyl carrier protein + 0.025011 Peptidoglycan polymer (n subunits) + 0.0030965 Adenosylcobalamin + 0.42793 L-alanine + 0.0030965 S-Adenosyl-L-methionine + 0.2467 L-arginine + 0.20083 L-asparagine + 0.20083 L-aspartate + 40.1102 ATP + 0.0030965 calcium(2+) + 0.0030965 Chloride + 0.010648 cardiolipin (tetraoctadecanoyl, n-C18:0) + 0.010648 cardiolipin (14-methyl-hexadecanoyl, anteiso-C17) + 0.010648 cardiolipin (15-methyl-hexadecanoyl, iso-C17) + 0.0030965 Coenzyme A + 0.0030965 Co2+ + 0.025011 core oligosaccharide lipid A + 0.084104 CTP + 0.0030965 Cu2+ + 0.076147 L-cysteine + 0.015636 dATP + 0.016405 dCTP + 0.016405 dGTP + DNA replication + 0.02504 dTDP-L-rhamnose + 0.015636 dTTP + 0.0030965 Flavin adenine dinucleotide oxidized + 0.0030965 Fe2+ + 0.0030965 Fe3+ + 0.21909 L-glutamine + 0.21909 L-glutamate + 0.50987 Glycine + 0.0030965 Reduced glutathione + 0.13541 GTP + 35.5403 Water + 0.079264 L-histidine + 0.2418 L-isoleucine + 0.0030965 potassium + 0.02504 KDO(2)-lipid IV(A) with laurate + 0.37539 L-leucine + 0.28544 L-lysine + 0.1278 L-methionine + 0.0030965 magnesium + 0.0030965 Mn2+ + 0.0030965 Menaquinone 8 + 0.0030965 Nicotinamide adenine dinucleotide + 0.0030965 Nicotinamide adenine dinucleotide phosphate + 0.010648 phosphatidylethanolamine (dioctadecanoyl, n-C18:0) + 0.010648 Phosphatidylethanolamine (14-methyl-hexadecanoyl, anteiso-C17) + 0.010648 Phosphatidylethanolamine (15-methyl-hexadecanoyl, iso-C17) + 0.010648 Phosphatidylglycerol (dioctadecanoyl, n-C18:0) + 0.010648 Phosphatidylglycerol (14-methyl-hexadecanoyl, anteiso-C17) + 0.010648 Phosphatidylglycerol (15-methyl-hexadecanoyl, iso-C17) + 0.15452 L-phenylalanine + 0.0030965 Protoheme + 0.18435 L-proline + Protein biosynthesis + 0.0030965 Putrescine + 0.0030965 Pyridoxal 5-phosphate + 0.0030965 Ubiquinone-8 + 0.0030965 Riboflavin + RNA transcription + 0.17946 L-serine + 0.0030965 Siroheme + 0.0030965 sulfate + 0.0030965 Spermidine + 0.0030965 5,6,7,8-Tetrahydrofolate + 0.0030965 Thiamine diphosphate + 0.21107 L-threonine + 0.047202 L-tryptophan + 0.12068 L-tyrosine + 0.025011 Undecaprenyl diphosphate + 0.090832 UTP + 0.35223 L-valine + 0.0030965 Zinc -> 0.025011 Peptidoglycan polymer (n-1 subunits) + 40 ADP + 0.0030965 apoprotein + Produced biomass + 0.0030965 Cobinamide + 0.0030965 5,6-Dimethylbenzimidazole + 40 proton + 39.9969 hydrogenphosphate + 0.4846 Diphosphate  (cytosol)

12. flavin reductase (NAD), EC 1.5.1.36, 1.5.1.41
   proton + Nicotinamide adenine dinucleotide - reduced + Riboflavin -> Nicotinamide adenine dinucleotide + Reduced riboflavin  (cytosol)
   Genes: WCQ_RS17485

13. frdo, EC 1.18.1.2
   Reduced ferredoxin + Nicotinamide adenine dinucleotide phosphate -> Oxidized ferredoxin + proton + Nicotinamide adenine dinucleotide phosphate - reduced  (cytosol)
   Genes: WCQ_RS00245 or WP_001287034.1 or WP_000796320.1

14. hydrogen:ferredoxin oxidoreductase, EC 1.12.7.2
   Reduced ferredoxin -> Oxidized ferredoxin + Hydrogen  (cytosol)

15. hydrogenase (ubiquinone-8: 2 protons), periplasmatic
   Hydrogen [cytosol] + 2 proton [cytosol] + Ubiquinone-8 [cytosol] -> 2 proton [periplasm] + Ubiquinol-8 [cytosol]

16. Hydrogenase (menaquinone8: 2 protons), periplasmatic
   Hydrogen [cytosol] + 2 proton [cytosol] + Menaquinone 8 [cytosol] -> 2 proton [periplasm] + Menaquinol 8 [cytosol]

17. Cytochrome oxidase, proton pump (Menaquinol), periplasmatic
   4 proton [cytosol] + Menaquinol 8 [cytosol] + 0.5 O2 [cytosol] -> Water [cytosol] + 4 proton [periplasm] + Menaquinone 8 [cytosol]

18. NADH dehydrogenase (menaquinone-8 & 0 protons), EC 1.6.5.3
   proton + Menaquinone 8 + Nicotinamide adenine dinucleotide - reduced -> Menaquinol 8 + Nicotinamide adenine dinucleotide  (cytosol)
   Genes: WP_000211045.1 or WCQ_RS14490

19. cytochrome oxidase bd (menaquinol-8: 2 protons), periplasmatic
   2 proton [cytosol] + Menaquinol 8 [cytosol] + 0.5 O2 [cytosol] -> Water [cytosol] + 2 proton [periplasm] + Menaquinone 8 [cytosol]

20. Dimethyl sulfoxide reductase (Menaquinol 8), EC 1.8.5.3
   Dimethyl sulfoxide + Menaquinol 8 -> Dimethyl sulfide + Water + Menaquinone 8  (cytosol)
   Genes: WCQ_RS15535 and WCQ_RS15530 and WCQ_RS15540

21. Dimethyl sulfoxide reductase (Menaquinol), periplasmatic
   Dimethyl sulfoxide [periplasm] + Menaquinol 8 [cytosol] -> Dimethyl sulfide [periplasm] + Water [periplasm] + Menaquinone 8 [cytosol]

22. Ammonia-forming cytochrome c nitrite reductase, periplasmic (Menaquinol), periplasmatic
   2 proton [periplasm] + 3 Menaquinol 8 [cytosol] + Nitrite [periplasm] -> 2 Water [periplasm] + 3 Menaquinone 8 [cytosol] + Ammonium [periplasm]

23. Nitrate reductase (Menaquinol-8), periplasmatic
   2 proton [cytosol] + Menaquinol 8 [cytosol] + Nitrate [cytosol] -> Water [cytosol] + 2 proton [periplasm] + Menaquinone 8 [cytosol] + Nitrite [cytosol]

24. nitrite Reductase (NADH), EC 1.7.1.15
   5 proton + 3 Nicotinamide adenine dinucleotide - reduced + Nitrite -> 2 Water + 3 Nicotinamide adenine dinucleotide + Ammonium  (cytosol)
   Genes: 1169332.3.3497_51.peg

25. Nitrite reductase (NADP), EC 1.7.1.4
   5 proton + 3 Nicotinamide adenine dinucleotide phosphate - reduced + Nitrite -> 2 Water + 3 Nicotinamide adenine dinucleotide phosphate + Ammonium  (cytosol)
   Genes: 1169332.3.3497_51.peg

26. Cytochrome c nitrite reductase, EC 1.7.2.2
   6 Ferricytochrome c + 2 Water + Ammonium <-> 6 Ferrocytochrome C + 8 proton + Nitrite  (cytosol)
   Genes: WCQ_RS21705

27. Respiratory nitrate reductase, periplasmic (Menaquinol), periplasmatic
   Menaquinol 8 [cytosol] + Nitrate [periplasm] -> Water [periplasm] + Menaquinone 8 [cytosol] + Nitrite [periplasm]

28. Ammonia-forming cytochrome c nitrite reductase, periplasmic (Ubiquinol), periplasmatic
   2 proton [periplasm] + Nitrite [periplasm] + 3 Ubiquinol-8 [cytosol] -> 2 Water [periplasm] + Ammonium [periplasm] + 3 Ubiquinone-8 [cytosol]

29. Trimethylamine N-oxide reductase (menaquinol 8), EC 1.6.6.9
   proton + Menaquinol 8 + Trimethylamine N-oxide -> Water + Menaquinone 8 + trimethylamine  (cytosol)
   Genes: WCQ_RS15530 and WCQ_RS15535 and WCQ_RS15540

30. Trimethylamine N-oxide reductase menaquinol 8 (extracellular) irreversible, periplasmatic
   proton [periplasm] + Menaquinol 8 [cytosol] + Trimethylamine N-oxide [periplasm] -> Water [periplasm] + Menaquinone 8 [cytosol] + trimethylamine [periplasm]

31. Trimethylamine N-oxide reductase demethylmenaquinol 8 (extracellular), periplasmatic
   2-Demethylmenaquinol 8 [cytosol] + proton [periplasm] + Trimethylamine N-oxide [periplasm] <-> 2-Demethylmenaquinone 8 [cytosol] + Water [periplasm] + trimethylamine [periplasm]

32. Hydrogenase (Demethylmenaquinone-8: 2 protons), EC 1.12.99.6
   2-Demethylmenaquinone 8 + Hydrogen -> 2-Demethylmenaquinol 8  (cytosol)
   Genes: (WCQ_RS15150 or WCQ_RS04975) and (WCQ_RS15145 or WCQ_RS04990)

33. Dimethyl sulfoxide reductase (Demethylmenaquinol 8), EC 1.8.5.3
   2-Demethylmenaquinol 8 + Dimethyl sulfoxide -> 2-Demethylmenaquinone 8 + Dimethyl sulfide + Water  (cytosol)
   Genes: WCQ_RS15535 and WCQ_RS15530 and WCQ_RS15540

34. NADH dehydrogenase (demethylmenaquinone-8 & 0 protons), EC 1.6.5.3
   2-Demethylmenaquinone 8 + proton + Nicotinamide adenine dinucleotide - reduced -> 2-Demethylmenaquinol 8 + Nicotinamide adenine dinucleotide  (cytosol)
   Genes: WCQ_RS14490 or WP_000211045.1

35. Dimethyl sulfoxide reductase (2-demethylmenaquinone), periplasmatic
   2-Demethylmenaquinol 8 [cytosol] + Dimethyl sulfoxide [periplasm] -> 2-Demethylmenaquinone 8 [cytosol] + Dimethyl sulfide [periplasm] + Water [periplasm]

36. Trimethylamine N-oxide reductase (demethylmenaquinol 8), EC 1.6.6.9
   2-Demethylmenaquinol 8 + proton + Trimethylamine N-oxide -> 2-Demethylmenaquinone 8 + Water + trimethylamine  (cytosol)
   Genes: WCQ_RS15530 and WCQ_RS15535 and WCQ_RS15540

37. NADH dehydrogenase (ubiquinone-8 ), EC 1.6.5.3
   proton + Nicotinamide adenine dinucleotide - reduced + Ubiquinone-8 -> Nicotinamide adenine dinucleotide + Ubiquinol-8  (cytosol)
   Genes: WCQ_RS14490 or WP_000211045.1

38. NADH dehydrogenase (ubiquinone-8 & 3.5 protons), periplasmatic
   4.5 proton [cytosol] + Nicotinamide adenine dinucleotide - reduced [cytosol] + Ubiquinone-8 [cytosol] -> 3.5 proton [periplasm] + Nicotinamide adenine dinucleotide [cytosol] + Ubiquinol-8 [cytosol]

39. Nitrate reductase (Ubiquinol-8), periplasmatic
   2 proton [cytosol] + Nitrate [cytosol] + Ubiquinol-8 [cytosol] -> Water [cytosol] + 2 proton [periplasm] + Nitrite [cytosol] + Ubiquinone-8 [cytosol]

40. Respiratory nitrate reductase, periplasmic (Ubiquinol), periplasmatic
   Nitrate [periplasm] + Ubiquinol-8 [cytosol] -> Water [periplasm] + Nitrite [periplasm] + Ubiquinone-8 [cytosol]

41. sn-glycerol 3-phosphate:quinone oxidoreductase
   Glycerol 3-phosphate + Chinone <-> Dihydroxyacetone phosphate + Hydroquinone  (cytosol)
   Genes: WP_000448115.1